Nucleotide metabolism - Venatoribacter cucullus
KEGG pathway vcw01232
Organism: Venatoribacter cucullus (Prokaryotes > Bacteria > other Gammaproteobacteria > Venatoribacter)
Projected from a reference pathway through KEGG orthologs, so not all of it need apply to this organism.
Class: Pathway map

[Deoxyribonucleotide biosynthesis, ADP/GDP/CDP/UDP => dATP/dGTP/dCTP/dUTP (module M00053, complete in this genome)]
(1) ADP => dADP. dADP + Thioredoxin disulfide + H2O <=> Thioredoxin + ADP (R02017, EC 1.17.4.1). Catalysed by ribonucleoside-diphosphate reductase alpha chain: nrdA (GJQ55_09390); ribonucleoside-diphosphate reductase beta chain: nrdB (GJQ55_09395).
(2) dADP <=> dATP. ATP + dADP <=> ADP + dATP (R01137, EC 2.7.4.6). Catalysed by nucleoside-diphosphate kinase: GJQ55_03645.
(3) New starting compound: GDP => dGDP. dGDP + Thioredoxin disulfide + H2O <=> GDP + Thioredoxin (R02019, EC 1.17.4.1). Catalysed by ribonucleoside-diphosphate reductase alpha chain: nrdA; ribonucleoside-diphosphate reductase beta chain: nrdB.
(4) dGDP <=> dGTP. ATP + dGDP <=> ADP + dGTP (R01857, EC 2.7.4.6). Catalysed by nucleoside-diphosphate kinase: GJQ55_03645.
(5) New starting compound: CDP => dCDP. dCDP + Thioredoxin disulfide + H2O <=> Thioredoxin + CDP (R02024, EC 1.17.4.1). Catalysed by ribonucleoside-diphosphate reductase alpha chain: nrdA; ribonucleoside-diphosphate reductase beta chain: nrdB.
(6) dCDP <=> dCTP. ATP + dCDP <=> ADP + dCTP (R02326, EC 2.7.4.6). Catalysed by nucleoside-diphosphate kinase: GJQ55_03645.
(7) New starting compound: UDP <=> dUDP. dUDP + Thioredoxin disulfide + H2O <=> Thioredoxin + UDP (R02018, EC 1.17.4.1). Catalysed by ribonucleoside-diphosphate reductase alpha chain: nrdA; ribonucleoside-diphosphate reductase beta chain: nrdB.
(8) dUDP <=> dUTP. ATP + dUDP <=> ADP + dUTP (R02331, EC 2.7.4.6). Catalysed by nucleoside-diphosphate kinase: GJQ55_03645.

[Pyrimidine deoxyribonucleotide biosynthesis, UDP => dTTP (module M00938, complete in this genome)]
(1) UDP <=> dUDP. Reaction R02018 (nrdA, nrdB), as in step 7 of module M00053.
(2) dUDP <=> dUTP. Reaction R02331 (GJQ55_03645), as in step 8 of module M00053.
(3) dUTP => dUMP. dUTP + H2O <=> dUMP + Diphosphate (R02100, EC 3.6.1.23). Catalysed by dUTP diphosphatase: GJQ55_12665.
(4) dUMP => dTMP. dUMP + 5,10-Methylenetetrahydrofolate <=> Dihydrofolate + dTMP (R02101, EC 2.1.1.45). Catalysed by thymidylate synthase: thyA (GJQ55_12295).
(5) dTMP => dTDP. ATP + dTMP <=> ADP + dTDP (R02094, EC 2.7.4.9). Catalysed by dTMP kinase: GJQ55_06650.
(6) dTDP <=> dTTP. ATP + dTDP <=> ADP + dTTP (R02093, EC 2.7.4.6). Catalysed by nucleoside-diphosphate kinase: GJQ55_03645.

[Guanine ribonucleotide biosynthesis, IMP => GDP,GTP (module M00050, complete in this genome)]
(1) IMP => Xanthosine 5'-phosphate. IMP + NAD+ + H2O <=> Xanthosine 5'-phosphate + NADH + H+ (R01130, EC 1.1.1.205). Catalysed by IMP dehydrogenase: guaB (GJQ55_05485).
(2) Xanthosine 5'-phosphate => GMP. ATP + Xanthosine 5'-phosphate + Ammonia <=> AMP + Diphosphate + GMP (R01230, EC 6.3.5.2). Catalysed by GMP synthase (glutamine-hydrolysing): guaA (GJQ55_05490). Alternatively: ATP + Xanthosine 5'-phosphate + L-Glutamine + H2O <=> AMP + Diphosphate + GMP + L-Glutamate (R01231, EC 6.3.5.2). Catalysed by GMP synthase (glutamine-hydrolysing): guaA.
(3) GMP <=> GDP. ATP + GMP <=> ADP + GDP (R00332, EC 2.7.4.8). Catalysed by guanylate kinase: GJQ55_12710.
(4) GDP <=> GTP. ATP + GDP <=> ADP + GTP (R00330, EC 2.7.4.6). Catalysed by nucleoside-diphosphate kinase: GJQ55_03645.

[Pyrimidine ribonucleotide biosynthesis, UMP => UDP/UTP,CDP/CTP (module M00052, complete in this genome)]
(1) UMP <=> UDP. ATP + UMP <=> ADP + UDP (R00158, EC 2.7.4.22). Catalysed by uridylate kinase: pyrH (GJQ55_09275).
(2) UDP <=> UTP. ATP + UDP <=> ADP + UTP (R00156, EC 2.7.4.6). Catalysed by nucleoside-diphosphate kinase: GJQ55_03645.
(3) UTP => CTP. ATP + UTP + Ammonia <=> ADP + Orthophosphate + CTP (R00571, EC 6.3.4.2). Catalysed by CTP synthase: GJQ55_11065. Alternatively: ATP + UTP + L-Glutamine + H2O <=> ADP + Orthophosphate + CTP + L-Glutamate (R00573, EC 6.3.4.2). Catalysed by CTP synthase: GJQ55_11065.
(4) CTP <=> CDP. ATP + CDP <=> ADP + CTP (R00570, EC 2.7.4.6). Catalysed by nucleoside-diphosphate kinase: GJQ55_03645.

[Adenine ribonucleotide biosynthesis, IMP => ADP,ATP (module M00049, complete in this genome)]
(1) IMP => N6-(1,2-Dicarboxyethyl)-AMP. GTP + IMP + L-Aspartate <=> GDP + Orthophosphate + N6-(1,2-Dicarboxyethyl)-AMP (R01135, EC 6.3.4.4). Catalysed by adenylosuccinate synthase: GJQ55_01870.
(2) N6-(1,2-Dicarboxyethyl)-AMP => AMP. N6-(1,2-Dicarboxyethyl)-AMP <=> Fumarate + AMP (R01083, EC 4.3.2.2). Catalysed by adenylosuccinate lyase: purB (GJQ55_06040).
(3) AMP <=> ADP. ATP + AMP <=> 2 ADP (R00127, EC 2.7.4.3). Catalysed by adenylate kinase: GJQ55_10030.
(4) ADP <=> ATP. ATP + NDP <=> ADP + Nucleoside triphosphate (R00331, EC 2.7.4.6). Catalysed by nucleoside-diphosphate kinase: GJQ55_03645.

[Adenine ribonucleotide degradation, AMP => Urate (module M00958, partly present)]
(1) AMP => IMP. Reaction R00181. No gene is listed for this step.
(2) IMP => Inosine. IMP + H2O <=> Inosine + Orthophosphate (R01126, EC 3.1.3.5, 3.1.3.-). Catalysed by 5'/3'-nucleotidase: surE (GJQ55_11035); GMP/IMP 5'-nucleotidase: GJQ55_12830.
(3) From the substrate of step 1: AMP => Adenosine. AMP + H2O <=> Adenosine + Orthophosphate (R00183, EC 3.1.3.5). Catalysed by 5'/3'-nucleotidase: surE.
(4) Adenosine => Inosine. Adenosine + H2O <=> Inosine + Ammonia (R01560, EC 3.5.4.4). Catalysed by purine-nucleoside/S-methyl-5'-thioadenosine phosphorylase / adenosine deaminase: pgeF (GJQ55_02495).
(5) Inosine <=> Hypoxanthine. Inosine + Orthophosphate <=> Hypoxanthine + alpha-D-Ribose 1-phosphate (R01863, EC 2.4.2.1). Catalysed by purine-nucleoside/S-methyl-5'-thioadenosine phosphorylase / adenosine deaminase: pgeF; purine/pyrimidine-nucleoside phosphorylase: GJQ55_09960.
(6) Hypoxanthine => Xanthine. Reaction R01768 or R01769. No gene is listed for this step.
(7) Xanthine => Urate. Reaction R02103 or R02107. No gene is listed for this step.

[Guanine ribonucleotide degradation, GMP => Urate (module M00959, partly present)]
(1) GMP => Guanosine. GMP + H2O <=> Guanosine + Orthophosphate (R01227, EC 3.1.3.5, 3.1.3.-). Catalysed by 5'/3'-nucleotidase: surE; GMP/IMP 5'-nucleotidase: GJQ55_12830.
(2) Guanosine <=> Guanine. Guanosine + Orthophosphate <=> Guanine + alpha-D-Ribose 1-phosphate (R02147, EC 2.4.2.1). Catalysed by purine-nucleoside/S-methyl-5'-thioadenosine phosphorylase / adenosine deaminase: pgeF; purine/pyrimidine-nucleoside phosphorylase: GJQ55_09960.
(3) Guanine => Xanthine. Reaction R01676. No gene is listed for this step.
(4) Xanthine => Urate. Reaction R02103 or R02107. No gene is listed for this step.

[Further reactions]
AMP => Adenine. AMP + H2O <=> Adenine + D-Ribose 5-phosphate (R00182, EC 3.2.2.4). Catalysed by pyrimidine/purine-5'-nucleotide nucleosidase: GJQ55_02590.
Adenine <=> AMP. AMP + Diphosphate <=> Adenine + 5-Phospho-alpha-D-ribose 1-diphosphate (R00190, EC 2.4.2.7). Catalysed by adenine phosphoribosyltransferase: GJQ55_04675.
Hypoxanthine => IMP. IMP + Diphosphate <=> Hypoxanthine + 5-Phospho-alpha-D-ribose 1-diphosphate (R01132, EC 2.4.2.8). Catalysed by hypoxanthine phosphoribosyltransferase: GJQ55_07910.
dGTP => Deoxyguanosine. dGTP + H2O <=> Deoxyguanosine + Triphosphate (R01856, EC 3.1.5.1). Catalysed by dGTPase: GJQ55_08965.
dGMP => Deoxyguanosine. dGMP + H2O <=> Deoxyguanosine + Orthophosphate (R01968, EC 3.1.3.5). Catalysed by 5'/3'-nucleotidase: surE.
Guanine => GMP. GMP + Diphosphate <=> Guanine + 5-Phospho-alpha-D-ribose 1-diphosphate (R01229, EC 2.4.2.8). Catalysed by hypoxanthine phosphoribosyltransferase: GJQ55_07910.
dGMP <=> dGDP. ATP + dGMP <=> ADP + dGDP (R02090, EC 2.7.4.8). Catalysed by guanylate kinase: GJQ55_12710.
CMP => Cytosine. CMP + H2O <=> Cytosine + D-Ribose 5-phosphate (R00510, EC 3.2.2.10). Catalysed by pyrimidine/purine-5'-nucleotide nucleosidase: GJQ55_02590.
Uracil => UMP. UMP + Diphosphate <=> Uracil + 5-Phospho-alpha-D-ribose 1-diphosphate (R00966, EC 2.4.2.9). Catalysed by uracil phosphoribosyltransferase: GJQ55_10000; pyrimidine operon attenuation protein / uracil phosphoribosyltransferase: pyrR (GJQ55_12220).
UMP => Uridine. UMP + H2O <=> Uridine + Orthophosphate (R00963, EC 3.1.3.5). Catalysed by 5'/3'-nucleotidase: surE.
UMP => Uracil. UMP + H2O <=> Uracil + D-Ribose 5-phosphate (R12955, EC 3.2.2.10). Catalysed by pyrimidine/purine-5'-nucleotide nucleosidase: GJQ55_02590.
Uridine <=> Uracil. Uridine + Orthophosphate <=> Uracil + alpha-D-Ribose 1-phosphate (R01876, EC 2.4.2.2). Catalysed by purine/pyrimidine-nucleoside phosphorylase: GJQ55_09960.
CMP => Cytidine. CMP + H2O <=> Cytidine + Orthophosphate (R00511, EC 3.1.3.5). Catalysed by 5'/3'-nucleotidase: surE.
CMP <=> CDP. ATP + CMP <=> ADP + CDP (R00512, EC 2.7.4.25). Catalysed by CMP/dCMP kinase: GJQ55_04970.
Cytidine <=> Cytosine. Cytidine + Orthophosphate <=> Cytosine + alpha-D-Ribose 1-phosphate (R02296, EC 2.4.2.2). Catalysed by purine/pyrimidine-nucleoside phosphorylase: GJQ55_09960.
dUMP => dUDP. ATP + dUMP <=> ADP + dUDP (R02098, EC 2.7.4.9). Catalysed by dTMP kinase: GJQ55_06650.
dUMP => Deoxyuridine. dUMP + H2O <=> Deoxyuridine + Orthophosphate (R02102, EC 3.1.3.5). Catalysed by 5'/3'-nucleotidase: surE.
dCMP => Deoxycytidine. dCMP + H2O <=> Deoxycytidine + Orthophosphate (R01664, EC 3.1.3.5). Catalysed by 5'/3'-nucleotidase: surE.
dCMP <=> dCDP. ATP + dCMP <=> ADP + dCDP (R01665, EC 2.7.4.25). Catalysed by CMP/dCMP kinase: GJQ55_04970.
dCTP => dUTP. dCTP + H2O <=> dUTP + Ammonia (R02325, EC 3.5.4.13). Catalysed by dCTP deaminase: GJQ55_04265.
dTMP => Thymidine. dTMP + H2O <=> Thymidine + Orthophosphate (R01569, EC 3.1.3.5). Catalysed by 5'/3'-nucleotidase: surE.
dTMP => Thymine. dTMP + H2O <=> Thymine + 2-Deoxy-D-ribose 1-phosphate (R12956, EC 3.2.2.10). Catalysed by pyrimidine/purine-5'-nucleotide nucleosidase: GJQ55_02590.
Thymidine <=> Thymine. Thymidine + Orthophosphate <=> Thymine + 2-Deoxy-D-ribose 1-phosphate (R01570, EC 2.4.2.2, 2.4.2.4). Catalysed by thymidine phosphorylase: GJQ55_03335; purine/pyrimidine-nucleoside phosphorylase: GJQ55_09960.
dTTP => dTMP. dTTP + H2O <=> dTMP + Diphosphate (R11323, EC 3.6.1.9, 3.6.1.-). Catalysed by nucleoside triphosphate diphosphatase: mazG (GJQ55_10040); nucleoside triphosphate pyrophosphatase: GJQ55_11230.
Adenosine <=> Adenine. Adenosine + Orthophosphate <=> Adenine + alpha-D-Ribose 1-phosphate (R01561, EC 2.4.2.1). Catalysed by purine-nucleoside/S-methyl-5'-thioadenosine phosphorylase / adenosine deaminase: pgeF; purine/pyrimidine-nucleoside phosphorylase: GJQ55_09960.
Xanthine => Xanthosine 5'-phosphate. Xanthosine 5'-phosphate + Diphosphate <=> Xanthine + 5-Phospho-alpha-D-ribose 1-diphosphate (R02142, EC 2.4.2.8). Catalysed by hypoxanthine phosphoribosyltransferase: GJQ55_07910.
Xanthosine 5'-phosphate => Xanthosine. Xanthosine 5'-phosphate + H2O <=> Xanthosine + Orthophosphate (R02719, EC 3.1.3.5). Catalysed by 5'/3'-nucleotidase: surE.
Xanthosine <=> Xanthine. Xanthosine + Orthophosphate <=> Xanthine + alpha-D-Ribose 1-phosphate (R02297, EC 2.4.2.1). Catalysed by purine/pyrimidine-nucleoside phosphorylase: GJQ55_09960.
ATP => AMP. ATP + H2O <=> AMP + Diphosphate (R00087, EC 3.6.1.9). Catalysed by nucleoside triphosphate diphosphatase: mazG.
ATP => dATP. ATP + Formate <=> dATP + CO2 + H2O (R11634, EC 1.1.98.6). Catalysed by ribonucleoside-triphosphate reductase (formate): nrdD (GJQ55_05170).
GTP => GMP. GTP + H2O <=> GMP + Diphosphate (R00426, EC 3.6.1.9). Catalysed by nucleoside triphosphate diphosphatase: mazG.
GTP => dGTP. GTP + Formate <=> dGTP + CO2 + H2O (R11633, EC 1.1.98.6). Catalysed by ribonucleoside-triphosphate reductase (formate): nrdD.
UTP => UMP. UTP + H2O <=> UMP + Diphosphate (R00662, EC 3.6.1.9, 3.6.1.-). Catalysed by nucleoside triphosphate diphosphatase: mazG; nucleoside triphosphate pyrophosphatase: GJQ55_11230; UTP pyrophosphatase: GJQ55_04790.
UTP => dUTP. UTP + Formate <=> dUTP + CO2 + H2O (R11635, EC 1.1.98.6). Catalysed by ribonucleoside-triphosphate reductase (formate): nrdD.
CTP => CMP. CTP + H2O <=> CMP + Diphosphate (R00515, EC 3.6.1.9, 3.6.1.-). Catalysed by nucleoside triphosphate diphosphatase: mazG; nucleoside triphosphate pyrophosphatase: GJQ55_11230.
CTP => dCTP. CTP + Formate <=> dCTP + CO2 + H2O (R11636, EC 1.1.98.6). Catalysed by ribonucleoside-triphosphate reductase (formate): nrdD.
XTP => Xanthosine 5'-phosphate. XTP + H2O <=> Xanthosine 5'-phosphate + Diphosphate (R02720, EC 3.6.1.66). Catalysed by XTP/dITP diphosphohydrolase: rdgB (GJQ55_00725).
dIDP <=> dITP. ATP + dIDP <=> ADP + dITP (R03530, EC 2.7.4.6). Catalysed by nucleoside-diphosphate kinase: GJQ55_03645.
dITP => 2'-Deoxyinosine 5'-phosphate. dITP + H2O <=> 2'-Deoxyinosine 5'-phosphate + Diphosphate (R03531, EC 3.6.1.66). Catalysed by XTP/dITP diphosphohydrolase: rdgB.
2'-Deoxyinosine 5'-phosphate => Deoxyinosine. 2'-Deoxyinosine 5'-phosphate + H2O <=> Deoxyinosine + Orthophosphate (R12958, EC 3.1.3.5). Catalysed by 5'/3'-nucleotidase: surE.
IDP <=> ITP. ATP + IDP <=> ADP + ITP (R00722, EC 2.7.4.6). Catalysed by nucleoside-diphosphate kinase: GJQ55_03645.
dAMP <=> dADP. ATP + dAMP <=> ADP + dADP (R01547, EC 2.7.4.3). Catalysed by adenylate kinase: GJQ55_10030.
dAMP => Deoxyadenosine. dAMP + H2O <=> Deoxyadenosine + Orthophosphate (R02088, EC 3.1.3.5). Catalysed by 5'/3'-nucleotidase: surE.

[Modules complete in this genome]
Adenine ribonucleotide biosynthesis, IMP => ADP,ATP (M00049)
Guanine ribonucleotide biosynthesis, IMP => GDP,GTP (M00050)
Pyrimidine ribonucleotide biosynthesis, UMP => UDP/UTP,CDP/CTP (M00052)
Deoxyribonucleotide biosynthesis, ADP/GDP/CDP/UDP => dATP/dGTP/dCTP/dUTP (M00053)
Pyrimidine deoxyribonucleotide biosynthesis, UDP => dTTP (M00938)
